bigg_example (MGXlab/DNNGIOR), a genome-scale metabolic model of Helicobacter pylori UM084: subsystems with one or two reactions
The model file names no subsystems; reactions are grouped by the subsystem or pathway that their identifiers have in BiGG, VMH, KEGG or MetaCyc, so a group may be only a fragment of its pathway.

Glyoxylate Metabolism
- L 4 Hydroxyglutamate semialdehyde + H2O + NAD+ <-> L erythro 4 Hydroxyglutamate + 2 H+ + NADH in the cytosol. 4HGLSD (EC 1.2.1.88), encoded by fig_1355530_3_peg_1216_N203_02930.
- Glyoxylate + H+ + NADH -> Glycolate + NAD+ in the cytosol. Glycolate dehydrogenase (NAD) (EC 1.1.1.26, 1.1.1.29, 1.1.1.79), encoded by fig_1355530_3_peg_1484_N203_04250.

Riboflavin metabolism
- FMN C17H19N4O9P + H2O -> Phosphate + Riboflavin C17H20N4O6 in the cytosol. Acid phosphatase (FMN) (EC 3.1.3.102, 3.1.3.2), encoded by fig_1355530_3_peg_141_N203_05200.

Nitrogen metabolism
- Agmatine + H2O -> N-Carbamoylputrescine + Ammonium in the cytosol. Agmatine deaminase (EC 3.5.3.12), encoded by fig_1355530_3_peg_1212_N203_02910.
- Allantoin + H2O -> Allantoate + H+ in the cytosol. Allantoinase (EC 3.5.2.5), encoded by fig_1355530_3_peg_520_N203_01010.

Other Amino Acid Metabolism
- Acetamide + H2O -> Acetate + Ammonium in the cytosol. Amidase (EC 3.5.1.4), encoded by fig_1355530_3_peg_503_N203_00925.
- L-Alanine + Reduced glutathione -> Cys Gly + 5 L Glutamyl L alanine in the cytosol. G glutamyltransferase (EC 2.3.2.2), encoded by fig_1355530_3_peg_867_N203_07975.

Phenylalanine, tyrosine and tryptophan biosynthesis
- Chorismate + Ammonium -> Anthranilate + H2O + H+ + Pyruvate in the cytosol. Anthranilate synthase 2 (EC 4.1.3.27), encoded by fig_1355530_3_peg_252_N203_05795 and fig_1355530_3_peg_253_N203_05800.

Pyrimidine metabolism
- N-Carbamoyl-beta-alanine + H2O + 2 H+ -> Beta-Alanine + CO2 + Ammonium in the cytosol. Beta-ureidopropionase (EC 3.5.1.6), encoded by fig_1355530_3_peg_519_N203_01005.
- CTP + H2O + H+ -> Ammonium + UTP in the cytosol. DCTP deaminase (EC 3.5.4.13), encoded by fig_1355530_3_peg_1599_N203_04835.

ROS Detoxification
- 2 Hydrogen peroxide -> 2 H2O + O2 in the cytosol. Catalase (EC 1.11.1.21, 1.11.1.6), encoded by fig_1355530_3_peg_839_N203_07830.
- 2 H+ + 2 Superoxide anion -> Hydrogen peroxide + O2 in the cytosol. Superoxide dismutase (EC 1.15.1.1), encoded by fig_1355530_3_peg_1616_N203_04925.

Citric Acid Cycle
- Acetyl-CoA + H2O + Oxaloacetate -> Citrate + CoA + H+ in the cytosol. Citrate synthase (EC 2.3.3.1, 2.3.3.16, 2.3.3.3), encoded by fig_1355530_3_peg_1190_N203_02795.
- Fumarate + H2O <-> L-Malate in the cytosol. Fumarase (EC 4.2.1.2), encoded by fig_1355530_3_peg_299_N203_06025.

Nucleotide Metabolism
- ATP + Ammonium + UTP -> ADP + CTP + 2 H+ + Phosphate in the cytosol. CTP synthase  NH3 (EC 6.3.4.2), encoded by fig_1355530_3_peg_551_N203_01170.

Glycerolipid Synthesis
- CTP + H+ + Phosphatidic acid Hp specific <-> CDP-Diacylglycerol Hp specific + Diphosphate in the cytosol. DASYN HP (EC 2.7.7.41), encoded by fig_1355530_3_peg_102_N203_00490.

Glyoxylate and dicarboxylate metabolism
- 4 Hydroxy 2 oxoglutarate <-> Glyoxylate + Pyruvate in the cytosol. 2-dehydro-3-deoxy-phosphogluconate aldolase (EC 4.1.3.16, 4.1.3.42), encoded by fig_1355530_3_peg_1584_N203_04745.
- Glycolate + O2 -> Glyoxylate + Hydrogen peroxide in the cytosol. Glycolate oxidase (EC 1.1.3.15), encoded by fig_1355530_3_peg_1340_N203_03555.

Folate biosynthesis
- Dihydroneopterin -> 2 Amino 4 hydroxy 6 hydroxymethyl 7 8 dihydropteridine + Glycolaldehyde in the cytosol. Dihydroneopterin aldolase, encoded by fig_1355530_3_peg_1034_N203_02100.
- 2 Amino 4 hydroxy 6 hydroxymethyl 7 8 dihydropteridine + 4-Aminobenzoate -> Dihydropteroate + H2O in the cytosol. Dihydropteroate synthase, encoded by fig_1355530_3_peg_662_N203_06870.

Glutamate metabolism
- L-Glutamate + H+ -> 4-Aminobutanoate + CO2 in the cytosol. Glutamate Decarboxylase (EC 4.1.1.15), encoded by fig_1355530_3_peg_1648_N203_05110.
- L-Glutamate + H2O + NADP+ <-> 2-Oxoglutarate + H+ + NADPH + Ammonium in the cytosol. Glutamate dehydrogenase (NADP) (EC 1.4.1.13, 1.4.1.3, 1.4.1.4), encoded by fig_1355530_3_peg_1607_N203_04875.

Cofactor and Prosthetic Group Metabolism
- ATP + GTP -> AMP + Guanosine 3'-diphosphate 5'-triphosphate + H+ in the cytosol. ATP:GTP 3'-diphosphotransferase (EC 2.7.6.5), encoded by fig_1355530_3_peg_342_N203_06235.
- D-4'-Phosphopantothenate + CTP + L-Cysteine -> N-((R)-4-Phosphopantothenoyl)-L-cysteine + CMP + Diphosphate + H+ in the cytosol. Phosphopantothenate-cysteine ligase, encoded by fig_1355530_3_peg_764_N203_07420.

Butanoate metabolism
- CO2 + H2O <-> H+ + Bicarbonate in the cytosol. HCO3 equilibration reaction (EC 4.2.1.1), encoded by fig_1355530_3_peg_1168_N203_02665 or fig_1355530_3_peg_448_N203_06785 (can also be spontaneous).

Energy Metabolism
- Hydrogen [cytosol] + 2 H+ [cytosol] + Menaquinone 8 [cytosol] -> 2 H+ [extracellular space] + Menaquinol 8 [cytosol]. Hydrogenase (menaquinone8: 2 protons), encoded by fig_1355530_3_peg_1210_N203_02900 and fig_1355530_3_peg_1211_N203_02905.

Fatty acid synthesis
- Acetyl-CoA + 23 H+ + 8 Malonyl CoA + 16 NADPH -> 8 CO2 + 9 CoA + 7 H2O + 16 NADP+ + Octadecanoate (n-C18:0) in the cytosol. B-ketoacyl synthetase (octadecanoate) (EC 2.3.1.41), encoded by fig_1355530_3_peg_636_N203_01610.
- Acetyl-CoA + 19 H+ + 7 Malonyl CoA + 13 NADPH -> 7 CO2 + 8 CoA + 6 H2O + Hexadecenoate (n-C16:1) + 13 NADP+ in the cytosol. B-ketoacyl synthetase (n-C16:1), encoded by fig_1355530_3_peg_636_N203_01610.

Lipids
- Acetyl-CoA + 17 H+ + 6 Malonyl CoA + 12 NADPH -> 6 CO2 + 7 CoA + 5 H2O + 12 NADP+ + Tetradecanoate (n-C14:0) in the cytosol. B-ketoacyl synthetase (n-C14:0) (EC 2.3.1.41), encoded by fig_1355530_3_peg_636_N203_01610.

Polyprenyl Metabolism
- 2-C-methyl-D-erythritol 2,4-cyclodiphosphate + H+ -> 1-hydroxy-2-methyl-2-(E)-butenyl 4-diphosphate + H2O in the cytosol. 2C-methyl-D-erythritol 2,4 cyclodiphosphate dehydratase, encoded by fig_1355530_3_peg_1467_N203_04170.

Amino acids and related molecules
- L Methionine S oxide + Reduced thioredoxin -> H2O + L-Methionine + Oxidized thioredoxin in the cytosol. L methionine S oxide reductase  trdrd (EC 1.8.4.13, 1.8.4.14), encoded by fig_1355530_3_peg_111_N203_00540.

Lipid Metabolism
- H2O + NAD+ <-> AMP + NMN + 2 H+ in the cytosol. NAD diphosphatase, peroxisomal, encoded by fig_1355530_3_peg_1457_N203_04120.

Biomass and maintenance functions
- ATP + H2O -> ADP + H+ + Phosphate in the cytosol. Nucleoside-triphosphatase (ATP) (EC 3.6.1.15, 3.6.1.3, 3.6.1.5, 3.6.1.8, 3.6.3.1, 3.6.3.10, 3.6.3.11, 3.6.3.12, 3.6.3.14, 3.6.3.15, 3.6.3.16, 3.6.3.17, 3.6.3.18, 3.6.3.19, 3.6.3.2, 3.6.3.20, 3.6.3.21, 3.6.3.22, 3.6.3.23, 3.6.3.24, 3.6.3.25, 3.6.3.26, 3.6.3.27, 3.6.3.28, 3.6.3.29, 3.6.3.3, 3.6.3.30, 3.6.3.31, 3.6.3.32, 3.6.3.33, 3.6.3.34, 3.6.3.35, 3.6.3.36, 3.6.3.37, 3.6.3.38, 3.6.3.39, 3.6.3.4, 3.6.3.40, 3.6.3.41, 3.6.3.42, 3.6.3.43, 3.6.3.44, 3.6.3.46, 3.6.3.47, 3.6.3.48, 3.6.3.49, 3.6.3.5, 3.6.3.50, 3.6.3.51, 3.6.3.52, 3.6.3.53, 3.6.3.54, 3.6.3.6, 3.6.3.7, 3.6.3.8, 3.6.3.9, 3.6.4.1, 3.6.4.10, 3.6.4.11, 3.6.4.12, 3.6.4.13, 3.6.4.2, 3.6.4.3, 3.6.4.4, 3.6.4.5, 3.6.4.6, 3.6.4.7, 3.6.4.8, 3.6.4.9), encoded by fig_1355530_3_peg_1310_N203_03400.

Nitrite metabolism
- Nitrate + Reduced thioredoxin -> H2O + Nitrite + Oxidized thioredoxin in the cytosol. NTRARz, encoded by fig_1355530_3_peg_1135_N203_02515.

Central Metabolism
- Acetoacetate + Succinyl-CoA <-> Acetoacetyl-CoA + Succinate in the cytosol. 3-oxoacid CoA-transferase (Succinyl-CoA: acetoacetate) (EC 2.8.3.5), encoded by fig_1355530_3_peg_1535_N203_04485 and fig_1355530_3_peg_1536_N203_04490.

Glutathione metabolism
- 5-Oxoproline + ATP + 2 H2O -> ADP + L-Glutamate + H+ + Phosphate in the cytosol. 5-Oxoproline amidohydrolase (ATP-hydrolysing) (ir) (EC 3.5.2.9), encoded by fig_1355530_3_peg_1539_N203_04505 or fig_1355530_3_peg_1540_N203_04510.

Glycolysis
- CoA + FMN C17H19N4O9P + H+ + Pyruvate -> Acetyl-CoA + CO2 + Reduced FMN in the cytosol. PDH2, encoded by fig_1355530_3_peg_1571_N203_04685 and fig_1355530_3_peg_1572_N203_04690 and fig_1355530_3_peg_1573_N203_04695 and fig_1355530_3_peg_1574_N203_04700.

Anaplerotic Reactions
- H2O + Diphosphate -> H+ + 2 Phosphate in the cytosol. Inorganic diphosphatase (EC 3.6.1.1), encoded by fig_1355530_3_peg_1462_N203_04145 or fig_1355530_3_peg_486_N203_00840.

Inorganic polyphosphates metabolism
- 47 GDP + Polyphosphate 50 -> 47 GTP + Inorganic triphosphate in the cytosol. Polyphosphate utilization  GDP dependent, encoded by fig_1355530_3_peg_640_N203_01630.

Vitamins and Cofactor Biosynthesis
- D-4'-Phosphopantothenate + CTP + L-Cysteine -> N-((R)-4-Phosphopantothenoyl)-L-cysteine + CDP + H+ + Phosphate in the cytosol. Phosphopantothenate-cysteine ligase (EC 6.3.2.5), encoded by fig_1355530_3_peg_764_N203_07420.

CoA Biosynthesis
- D-4'-Phosphopantothenate + ATP + L-Cysteine -> N-((R)-4-Phosphopantothenoyl)-L-cysteine + AMP + H+ + Diphosphate in the cytosol. 4'-Phosphopantothenate:L-cysteine ligase (EC 6.3.2.5), encoded by fig_1355530_3_peg_764_N203_07420.

Histidine metabolism
- ATP + Alpha-D-Ribose 5-phosphate <-> AMP + H+ + 5-Phospho-alpha-D-ribose 1-diphosphate in the cytosol. Phosphoribosylpyrophosphate synthetase (EC 2.7.6.1), encoded by fig_1355530_3_peg_378_N203_06425.

FUM transport
- Fumarate [extracellular space] + Succinate [cytosol] <-> Fumarate [cytosol] + Succinate [extracellular space]. Succinate:fumarate antiporter, encoded by fig_1355530_3_peg_1087_N203_08505.

Thiamine metabolism
- ATP + Thiamin -> AMP + H+ + Thiamine diphosphate in the cytosol. Thiamine diphosphokinase (EC 2.7.6.2), encoded by fig_1355530_3_peg_266_N203_05840.

Nucleotide interconversion
- DUMP + Reduced FMN + 5,10-Methylenetetrahydrofolate -> DTMP + FMN C17H19N4O9P + 5,6,7,8-Tetrahydrofolate in the cytosol. TMDSf (EC 2.1.1.45), encoded by fig_1355530_3_peg_1060_N203_02245.

UREA CYCLE
- H2O + 2 H+ + Urea -> CO2 + 2 Ammonium in the cytosol. Urease (EC 3.5.1.5), encoded by fig_1355530_3_peg_1266 and fig_1355530_3_peg_1267_N203_03130 and fig_1355530_3_peg_1268_N203_03135 and fig_1355530_3_peg_1269_N203_03140 and fig_1355530_3_peg_1271_N203_03150 and fig_1355530_3_peg_1272_N203_03200.